mergedModel (LewisLabUCSD/celegans_reconciliation): sphingolipid metabolism
Organism: Caenorhabditis elegans
20 reactions and 28 genes.

1. Galactosylceramidase (R_GALACTOSYLCERAMIDASE_RXN_c)
   H2O + cerebroside <-> D-Galactose + sphingosine-containing ceramide  (cytosol)
   Genes: C29E4.10 [WBGene00016207]
   Note: Synonyms: Galactocerebroside beta-galactosidase, Galactosylceramide beta-galactosidase, Galcerase, Galactocerebrosidase
proteins: C29E4.10
citations:

2. Glucosylceramidase (R_GLUCOSYLCERAMIDASE_RXN_c)
   H2O + D-glucosyl-N-acylsphingosine <-> Beta-D-glucose + sphingosine-containing ceramide + ceramide  (cytosol)
   Genes: (gba-3 [WBGene00008706]) or (gba-1 [WBGene00016335]) or (R08F11.1 [WBGene00019965]) or (gba-4 [WBGene00021160]) or (gba-2 [WBGene00016340])
   Note: Synonyms: D-glucosyl-N-acylsphingosine glucohydrolase, Acid beta-glucosidase, beta-glucocerebrosidase
proteins: MONOMER909-1726, MONOMER909-3899, R08F11.1, Y4C6B.6, C33C12.8
citations:

3. Sphingomyelin phosphodiesterase (R_SPHINGOMYELIN_PHOSPHODIESTERASE_RXN_c)
   Choline phosphate + H+ + sphingosine-containing ceramide -> H2O + Sphingomyelin  (cytosol)
   Genes: (asm-3 [WBGene00000213]) or (asm-2 [WBGene00000212]) or (asm-1 [WBGene00000211])
   Note: Synonyms: Neutral sphingomyelinase, Acid sphingomyelinase
proteins: W03G1.7, ZK455.4, B0252.2
citations:

4. ceramide glucosyltransferase (R_CERAMIDE_GLUCOSYLTRANSFERASE_RXN_c)
   H+ + UDPglucose + sphingosine-containing ceramide -> UDP + D-glucosyl-N-acylsphingosine  (cytosol)
   Genes: (cgt-3 [WBGene00019127]) or (cgt-2 [WBGene00017625]) or (cgt-1 [WBGene00011517])
   Note: Synonyms: UDP-glucose:ceramide glucosyltransferase, ceramide:UDP-Glc glucosyltransferase, uridine diphosphoglucose-ceramide                          glucosyltransferase, ceramide:UDP-glucose glucosyltransferase, glucosylceramide synthase
proteins: MONOMER909-3716, F20B4.6, T06C12.10
citations:

5. Ceramide kinase (R_CERAMIDE_KINASE_RXN_c)
   ATP + sphingosine-containing ceramide -> ADP + ceramide 1-phosphate  (cytosol)
   Genes: cerk-1 [WBGene00020398]
   Note: Synonyms: Acylsphingosine kinase
proteins: T10B11.2
citations:

6. Ceramidase (R_CERAMIDASE_RXN_c)
   H2O + H+ + sphingosine-containing ceramide -> Sphingosine + R total  (cytosol)
   Genes: (asah-2 [WBGene00009192]) or (asah-1 [WBGene00010769])
   Note: Synonyms: Acylsphingosine deacylase
proteins: F27E5.1, K11D2.2
citations:

7. Sphingosine N-acyltransferase (R_SPHINGOSINE_N_ACYLTRANSFERASE_RXN_c)
   Sphingosine + R total Coenzyme A -> Coenzyme A + sphingosine-containing ceramide  (cytosol)
   Genes: (lagr-1 [WBGene00006505]) or (hyl-1 [WBGene00002043]) or (hyl-2 [WBGene00002044])
   Note: Synonyms: none
proteins: Y6B3B.10, C09G4.1, K02G10.6
citations:

8. Sphingomyelin synthase (R_2_7_8_27_RXN_c)
   Phosphatidylcholine + sphingosine-containing ceramide -> 1,2-diacylglycerol + Sphingomyelin  (cytosol)
   Genes: (sms-3 [WBGene00004894]) or (sms-2 [WBGene00004893]) or (sms-1 [WBGene00004892])
   Note: Synonyms: none
proteins: Y22D7AL.8, F53H8.4, H21P03.3
citations:

9. SPHK21 c (R_SPHK21_c)
   ATP + Sphingosine -> 2 H+ + ADP + Sphingosine 1-phosphate  (cytosol)
   Genes: sphk-1 [WBGene00007918]
   Note: Synonyms: none
proteins: C34C6.5
citations:

10. sphinganine 1-phosphatase (R_SBPP3_c), EC 3.1.3.4
   H2O + Sphingosine 1-phosphate -> Phosphate + Sphingosine  (cytosol)
   Note: Synonyms: none
citations:

11. RXN3DJ 11230 c (R_RXN3DJ_11230_c)
   Sphingosine 1-phosphate -> 2-trans-Hexadecenal + Ethanolamine phosphate  (cytosol)
   Genes: (spl-2 [WBGene00006418]) or (spl-1 [WBGene00004981])
   Note: Synonyms: none
proteins: B0222.4, Y66H1B.4
citations:

12. 2-hexadecenal reductase (R_2_HEXADECENAL_REDUCTASE_RXN_c)
   2-trans-Hexadecenal + H+ + Nicotinamide adenine dinucleotide phosphate - reduced -> Hexadecanal + Nicotinamide adenine dinucleotide phosphate  (cytosol)
   Note: Synonyms: 2-alkenal reductase
citations:

13. RXN909 156 c (R_RXN909_156_c)
   Ethanolamine phosphate + Hexadecanal -> Sphinganine 1-phosphate  (cytosol)
   Genes: (spl-2 [WBGene00006418]) or (spl-1 [WBGene00004981])
   Note: Synonyms: none
proteins: B0222.4, Y66H1B.4
citations:

14. Glucosylceramidase (R_GLUCOSYLCERAMIDASE_RXN_m)
   H2O + D-glucosyl-N-acylsphingosine <-> Beta-D-glucose + sphingosine-containing ceramide + ceramide  (mitochondrion)
   Genes: (hpo-13 [WBGene00013670]) or (R08F11.1 [WBGene00019965])
   Note: Synonyms: D-glucosyl-N-acylsphingosine glucohydrolase, Acid beta-glucosidase, beta-glucocerebrosidase
proteins: MONOMER909-4016, R08F11.1
citations:

15. Serine C-palmitoyltransferase (R_SERPT_c), EC 2.3.1.50
   H+ + L-serine + Palmitoyl-CoA (n-C16:0CoA) -> CO2 + 3-Dehydrosphinganine + Coenzyme A  (cytosol)
   Genes: (sptl-3 [WBGene00011932] and sptl-1 [WBGene00016020]) or (sptl-2 [WBGene00018398] and sptl-1 [WBGene00016020])
   Note: Synonyms: none
proteins: T22G5.5, MONOMER909-3973, MONOMER909-1461
citations:

16. 3-dehydrosphinganine reductase (R_3DSPHR_c), EC 1.1.1.102
   H+ + 3-Dehydrosphinganine + Nicotinamide adenine dinucleotide phosphate - reduced -> Nicotinamide adenine dinucleotide phosphate + Sphinganine  (cytosol)
   Note: Synonyms: none
citations:

17. RXN3DJ 118 c (R_RXN3DJ_118_c)
   R total Coenzyme A + Sphinganine -> Coenzyme A + dihydroceramide  (cytosol)
   Genes: (lagr-1 [WBGene00006505]) or (hyl-2 [WBGene00002044]) or (hyl-1 [WBGene00002043])
   Note: Synonyms: none
proteins: Y6B3B.10, K02G10.6, C09G4.1
citations:

18. RXN3DJ 11100 c (R_RXN3DJ_11100_c)
   dihydroceramide -> sphingosine-containing ceramide  (cytosol)
   Note: Synonyms: none
citations:

19. Glucosylceramidase (R_GLUCOSYLCERAMIDASE_RXN_n)
   H2O + D-glucosyl-N-acylsphingosine <-> Beta-D-glucose + sphingosine-containing ceramide + ceramide  (nucleus)
   Genes: hpo-13 [WBGene00013670]
   Note: Synonyms: D-glucosyl-N-acylsphingosine glucohydrolase, Acid beta-glucosidase, beta-glucocerebrosidase
proteins: MONOMER909-4016
citations:

20. ceramide glucosyltransferase (R_CERAMIDE_GLUCOSYLTRANSFERASE_RXN_n)
   H+ + UDPglucose + sphingosine-containing ceramide -> UDP + D-glucosyl-N-acylsphingosine  (nucleus)
   Genes: cgt-1 [WBGene00011517]
   Note: Synonyms: UDP-glucose:ceramide glucosyltransferase, ceramide:UDP-Glc glucosyltransferase, uridine diphosphoglucose-ceramide                          glucosyltransferase, ceramide:UDP-glucose glucosyltransferase, glucosylceramide synthase
proteins: T06C12.10
citations:

Genes: C29E4.10, hpo-13, R08F11.1, gba-3, gba-1, gba-4, gba-2, asm-3, asm-2, asm-1, spl-2, spl-1, cgt-1, cgt-3, cgt-2, cerk-1, sptl-3, sptl-1, sptl-2, asah-2, asah-1, lagr-1, hyl-1, hyl-2, sphk-1, sms-3, sms-2, sms-1